Phenylalanine metabolism in Helicobacter pylori 98 10
Subsystem of AGORA2 Helicobacter pylori 98 10, a genome-scale metabolic model of Helicobacter pylori 98 10, version 2.01. It holds 10 reactions and 13 genes.
Reactions are grouped by the subsystem they have in other AGORA2 strains.

- D-Erythrose 4-phosphate + H2O + Phosphoenolpyruvate → 2-Dehydro-3-deoxy-D-arabino-heptonate 7-phosphate + phosphate in the cytoplasm. 3-deoxy-D-arabino-heptulosonate 7-phosphate synthetase (EC 4.1.2.15), encoded by unknown gene and HP9810_RS06720 and unknown gene.
- 2-Dehydro-3-deoxy-D-arabino-heptonate 7-phosphate → 3-Dehydroquinate + phosphate in the cytoplasm. 3-dehydroquinate synthase (EC 4.2.3.4), encoded by HP9810_RS03025 or WP_001156150.1.
- 3-Dehydroquinate → 3-Dehydroshikimate + H2O in the cytoplasm. 3-dehydroquinate dehydratase, irreversible (EC 4.2.1.10), encoded by HP9810_RS02420 or aroQ [WP_000699289.1].
- 3-Dehydroshikimate + H+ + NADPH ⇌ NADP+ + Shikimate in the cytoplasm. shikimate dehydrogenase (EC 1.1.1.25), encoded by HP9810_RS03750 or WP_000769662.1.
- ATP + Shikimate → ADP + H+ + Shikimate 5-phosphate in the cytoplasm. shikimate kinase (EC 2.7.1.71), encoded by 544405.3.1014_1.peg.
- Phosphoenolpyruvate + Shikimate 5-phosphate ⇌ 5-O-(1-Carboxyvinyl)-3-phosphoshikimate + phosphate in the cytoplasm. 3-phosphoshikimate 1-carboxyvinyltransferase (EC 2.5.1.19), encoded by 544405.3.1144.peg or 544405.3.1145_6.peg.
- 5-O-(1-Carboxyvinyl)-3-phosphoshikimate → chorismate + phosphate in the cytoplasm. chorismate synthase (EC 4.2.3.5), encoded by 544405.3.481_9.peg.
- chorismate → Prephenate in the cytoplasm. chorismate mutase (EC 5.4.99.5), encoded by 544405.3.173_10.peg or 544405.3.472_10_21.peg.
- L-Arogenate + Oxaloacetate ⇌ L-aspartate + Prephenate in the cytoplasm. L-arogenate:2-oxoglutarate aminotransferase (EC 2.6.1.57), encoded by 544405.3.472_10_21.peg.
- 2-Oxoglutarate + L-phenylalanine ⇌ L-glutamate + keto-phenylpyruvate in the cytoplasm. Phenylalanine Transaminase (EC 2.6.1.1, 2.6.1.42, 2.6.1.5, 2.6.1.57, 2.6.1.58, 2.6.1.9), encoded by 544405.3.472_10_21.peg.

Genes: 544405.3.173_10.peg, 544405.3.472_10_21.peg, 544405.3.481_9.peg, HP9810_RS06720, HP9810_RS03025, WP_001156150.1, HP9810_RS02420, aroQ, 544405.3.1144.peg, 544405.3.1145_6.peg, HP9810_RS03750, WP_000769662.1, 544405.3.1014_1.peg